Pyrimidine catabolism in Escherichia coli P0305260 11
Subsystem of AGORA2 Escherichia coli P0305260 11, a genome-scale metabolic model of Escherichia coli P0305260 11, version 2.01. It holds 12 reactions and 7 genes.

- cytosine + H2O + H+ -> Ammonium + uracil in the cytosol. Cytosine Deaminase (EC 3.5.4.1), encoded by ECP030526011_RS02180. Rhea 20608; KEGG R00974; MetaNetX MNXR96927.
- phosphate + Uridine <-> alpha-D-Ribose 1-phosphate + uracil in the cytosol. Pyrimidine-Nucleoside Phosphorylase (Uracil) (EC 2.4.2.2, 2.4.2.3), encoded by ECP030526011_RS20570. Rhea 24391; KEGG R01876; MetaNetX MNXR103377.
- dUTP + H2O -> dUMP + H+ + Diphosphate in the cytosol. DUTP Diphosphatase (EC 3.6.1.-, 3.6.1.23, 3.6.1.9), encoded by ECP030526011_RS19515. Rhea 10251; KEGG R02100; MetaNetX MNXR97822.
- dUMP + H2O -> Deoxyuridine + phosphate in the cytosol. 5-Nucleotidase (dUMP) (EC 3.1.3.5, 3.1.3.89), encoded by ECP030526011_RS02925 or ECP030526011_RS14710. Rhea 29358; KEGG R02102; MetaNetX MNXR102028.
- 5-Methylcytosine + H2O + H+ -> Ammonium + Thymine in the cytosol. 5-Methylcytosine aminohydrolase (EC 3.5.4.1), encoded by ECP030526011_RS02180. MetaNetX MNXR83288.
- phosphate + Thymidine <-> 2-Deoxy-D-ribose 1-phosphate + Thymine in the cytosol. Thymidine Phosphorylase (EC 2.4.2.2, 2.4.2.4), encoded by ECP030526011_RS23580. KEGG R01570; MetaNetX MNXR104887.
- H2O + UMP -> phosphate + Uridine in the cytosol. 5-Nucleotidase (UMP) (EC 3.1.3.5), encoded by ECP030526011_RS02925. Rhea 29362; KEGG R00963; MetaNetX MNXR102032.
- dCMP + H2O -> Deoxycytidine + phosphate in the cytosol. 5-Nucleotidase (dCMP) (EC 3.1.3.5, 3.1.3.89), encoded by ECP030526011_RS02925. Rhea 29366; KEGG R01664; MetaNetX MNXR102033.
- Deoxycytidine + H2O + H+ -> Deoxyuridine + Ammonium in the cytosol. Deoxycytidine Deaminase (EC 3.5.4.5), encoded by ECP030526011_RS11745. Rhea 13436; KEGG R02485; MetaNetX MNXR97207.
- CMP + H2O -> Cytidine + phosphate in the cytosol. 5-Nucleotidase (CMP) (EC 3.1.3.5, 3.1.3.91), encoded by ECP030526011_RS02925. Rhea 29370; KEGG R00511; MetaNetX MNXR102034.
- Cytidine + H2O + H+ -> Ammonium + Uridine in the cytosol. Cytidine Deaminase (EC 3.5.4.5), encoded by ECP030526011_RS11745. Rhea 16072; KEGG R01878; MetaNetX MNXR97039.
- dTMP + H2O -> phosphate + Thymidine in the cytosol. 5-Nucleotidase (dTMP) (EC 3.1.3.35, 3.1.3.5, 3.1.3.89), encoded by ECP030526011_RS02925. Rhea 11083; KEGG R01569; MetaNetX MNXR102035.